Biotin metabolism in Sphaerochaeta pleomorpha (strain ATCC BAA-1885 / DSM 22778 / Grapes)
Subsystem of Path2Models BMID000000141182, a genome-scale metabolic model of Sphaerochaeta pleomorpha (strain ATCC BAA-1885 / DSM 22778 / Grapes). It holds 8 reactions and 6 genes.
The model assigns no subsystems; reactions are grouped by the KEGG pathway of their KEGG reaction, so a group may be only a fragment of its pathway. Arrows are two-way because the pipeline did not curate directions.

1. Biotinyl-5'-AMP:apo-[carboxylase] ligase (AMP-forming), EC 6.3.4.10, 6.3.4.11, 6.3.4.15, 6.3.4.9
   H(+) + AMP + Holo-[carboxylase] ⇌ biotinyl-5'-AMP + Apo-[carboxylase]  (intracellular)
   Genes: SpiGrapes_2973

2. biotin:CoA ligase (AMP-forming), EC 6.2.1.11, 6.3.4.10, 6.3.4.11, 6.3.4.15, 6.3.4.9
   H(+) + ATP + biotin ⇌ diphosphate(3-) + biotinyl-5'-AMP  (intracellular)
   Genes: SpiGrapes_2973

3. 3-hydroxyglutaryl-[acp]-methyl-ester:NADP+ oxidoreductase, EC 1.1.1.100
   H(+) + NADPH + 3-Ketoglutaryl-[acp] methyl ester ⇌ NADP(+) + 3-Hydroxyglutaryl-[acp] methyl ester  (intracellular)
   Genes: SpiGrapes_1358 or SpiGrapes_1490 or SpiGrapes_1992

4. 3-hydroxyglutaryl-[acp]-methyl-ester hydro-lyase, EC 4.2.1.59
   H2O + Enoylglutaryl-[acp] methyl ester ⇌ 3-Hydroxyglutaryl-[acp] methyl ester  (intracellular)
   Genes: SpiGrapes_1492

5. 3-hydroxypimeloyl-[acp]-methyl-ester:NADP+ oxidoreductase, EC 1.1.1.100
   H(+) + NADPH + 3-Ketopimeloyl-[acp] methyl ester ⇌ NADP(+) + 3-Hydroxypimeloyl-[acp] methyl ester  (intracellular)
   Genes: SpiGrapes_1358 or SpiGrapes_1490 or SpiGrapes_1992

6. 3-hydroxypimeloyl-[acp]-methyl-ester hydro-lyase, EC 4.2.1.59
   H2O + Enoylpimeloyl-[acp] methyl ester ⇌ 3-Hydroxypimeloyl-[acp] methyl ester  (intracellular)
   Genes: SpiGrapes_1492

7. glutaryl-[acp]-methyl-ester:malonyl-[acyl-carrier protein] C-acyltransferase (decarboxylating), EC 2.3.1.179, 2.3.1.41
   CO(2) + holo-[acyl-carrier protein] + 3-Ketopimeloyl-[acp] methyl ester ⇌ carboxyacetyl-[acyl-carrier protein] + Glutaryl-[acp] methyl ester  (intracellular)
   Genes: SpiGrapes_1491

8. malonyl-[acyl-carrier protein]-methyl-ester:malonyl-[acyl-carrier protein] C-acyltransferase, EC 2.3.1.179, 2.3.1.41
   CO(2) + holo-[acyl-carrier protein] + 3-Ketoglutaryl-[acp] methyl ester ⇌ carboxyacetyl-[acyl-carrier protein] + Malonyl-[acp] methyl ester  (intracellular)
   Genes: SpiGrapes_1491